A KEGG organism pathway
Organism: Tunicatimonas pelagia (Prokaryotes > Bacteria > Bacteroidota > Tunicatimonas) (part 4 of 7)
Derived from the reference map by orthology, which does not show that the pathway is active here.

[Reaction sequence 53 (genes listed for only part of it)]
2) 4-Methyl-2-oxopentanoate + Enzyme N6-(lipoyl)lysine => [Dihydrolipoyllysine-residue (2-methylpropanoyl)transferase] S-(3-methylbutanoyl)dihydrolipoyllysine. Reaction R07601 then R07602. No gene is listed for this step.
3) [Dihydrolipoyllysine-residue (2-methylpropanoyl)transferase] S-(3-methylbutanoyl)dihydrolipoyllysine <=> 3-Methylbutanoyl-CoA + Enzyme N6-(dihydrolipoyl)lysine. Reaction R04097. No gene is listed for this step.
4) Enzyme N6-(dihydrolipoyl)lysine <=> Enzyme N6-(lipoyl)lysine. Reaction R07618 (lpdA), as in step 6 of reaction sequence 4.
5) From the product of step 3: 3-Methylbutanoyl-CoA <=> 3-Methylcrotonyl-CoA. 3-Methylbutanoyl-CoA + FAD <=> 3-Methylcrotonyl-CoA + FADH2 (R04095, EC 1.3.8.7). Catalysed by acyl-CoA dehydrogenase: P0M28_23500.
6) 3-Methylcrotonyl-CoA <=> 3-Methylglutaconyl-CoA. ATP + 3-Methylcrotonyl-CoA + HCO3- <=> ADP + Orthophosphate + 3-Methylglutaconyl-CoA (R04138, EC 6.4.1.4). Catalysed by 3-methylcrotonyl-CoA carboxylase beta subunit: P0M28_23515.
7) 3-Methylglutaconyl-CoA <=> (S)-3-Hydroxy-3-methylglutaryl-CoA. (S)-3-Hydroxy-3-methylglutaryl-CoA <=> 3-Methylglutaconyl-CoA + H2O (R02085, EC 4.2.1.18). Catalysed by methylglutaconyl-CoA hydratase: P0M28_23510.
8) (S)-3-Hydroxy-3-methylglutaryl-CoA <=> Acetoacetate. (S)-3-Hydroxy-3-methylglutaryl-CoA <=> Acetyl-CoA + Acetoacetate (R01360, EC 4.1.3.4). Catalysed by hydroxymethylglutaryl-CoA lyase: P0M28_23495.

[Reaction sequence 54 (genes listed for only part of it)]
1) Malonyl-[acyl-carrier protein] <=> Malonyl-[acp] methyl ester. Reaction R09543. No gene is listed for this step.
2) Malonyl-[acp] methyl ester <=> 3-Ketoglutaryl-[acp] methyl ester. Malonyl-[acp] methyl ester + Malonyl-[acyl-carrier protein] <=> 3-Ketoglutaryl-[acp] methyl ester + CO2 + Acyl-carrier protein (R10115, EC 2.3.1.179). Catalysed by 3-oxoacyl-[acyl-carrier-protein] synthase II: fabF.
3) 3-Ketoglutaryl-[acp] methyl ester <=> 3-Hydroxyglutaryl-[acp] methyl ester. 3-Ketoglutaryl-[acp] methyl ester + NADPH + H+ <=> 3-Hydroxyglutaryl-[acp] methyl ester + NADP+ (R10116, EC 1.1.1.100). Catalysed by 3-oxoacyl-[acyl-carrier protein] reductase: fabG, P0M28_05070, P0M28_06410, P0M28_14445, P0M28_25030, P0M28_25205.
4) 3-Hydroxyglutaryl-[acp] methyl ester <=> Enoylglutaryl-[acp] methyl ester. Reaction R10117. No gene is listed for this step.
5) Enoylglutaryl-[acp] methyl ester <=> Glutaryl-[acp] methyl ester. Enoylglutaryl-[acp] methyl ester + NADPH + H+ <=> Glutaryl-[acp] methyl ester + NADP+ (R10118, EC 1.3.1.10). Catalysed by enoyl-[acyl-carrier protein] reductase I: P0M28_09190.
6) Glutaryl-[acp] methyl ester <=> 3-Ketopimeloyl-[acp] methyl ester. Glutaryl-[acp] methyl ester + Malonyl-[acyl-carrier protein] <=> 3-Ketopimeloyl-[acp] methyl ester + CO2 + Acyl-carrier protein (R10119, EC 2.3.1.179). Catalysed by 3-oxoacyl-[acyl-carrier-protein] synthase II: fabF.
7) 3-Ketopimeloyl-[acp] methyl ester <=> 3-Hydroxypimeloyl-[acp] methyl ester. 3-Ketopimeloyl-[acp] methyl ester + NADPH + H+ <=> 3-Hydroxypimeloyl-[acp] methyl ester + NADP+ (R10120, EC 1.1.1.100). Catalysed by 3-oxoacyl-[acyl-carrier protein] reductase: fabG, P0M28_05070, P0M28_06410, P0M28_14445, P0M28_25030, P0M28_25205.
8) 3-Hydroxypimeloyl-[acp] methyl ester <=> Enoylpimeloyl-[acp] methyl ester. Reaction R10121. No gene is listed for this step.
9) Enoylpimeloyl-[acp] methyl ester <=> Pimeloyl-[acyl-carrier protein] methyl ester. Enoylpimeloyl-[acp] methyl ester + NADPH + H+ <=> Pimeloyl-[acyl-carrier protein] methyl ester + NADP+ (R10122, EC 1.3.1.10). Catalysed by enoyl-[acyl-carrier protein] reductase I: P0M28_09190.
10) Pimeloyl-[acyl-carrier protein] methyl ester <=> Pimeloyl-[acyl-carrier protein]. Reaction R09725. No gene is listed for this step.

[Reaction sequence 55 (genes listed for only part of it)]
1) L-Glutamate <=> N-Acetyl-L-glutamate. Reaction R00259. No gene is listed for this step.
2) N-Acetyl-L-glutamate <=> N-Acetyl-L-glutamate 5-phosphate. ATP + N-Acetyl-L-glutamate <=> ADP + N-Acetyl-L-glutamate 5-phosphate (R02649, EC 2.7.2.8). Catalysed by acetylglutamate kinase: argB (P0M28_27570).
3) N-Acetyl-L-glutamate 5-phosphate <=> N-Acetyl-L-glutamate 5-semialdehyde. N-Acetyl-L-glutamate 5-semialdehyde + Orthophosphate + NADP+ <=> N-Acetyl-L-glutamate 5-phosphate + NADPH + H+ (R03443, EC 1.2.1.38). Catalysed by N-acetyl-gamma-glutamyl-phosphate reductase: argC (P0M28_29160).
4) N-Acetyl-L-glutamate 5-semialdehyde <=> N-Acetylornithine. N-Acetylornithine + 2-Oxoglutarate <=> N-Acetyl-L-glutamate 5-semialdehyde + L-Glutamate (R02283, EC 2.6.1.11). Catalysed by acetylornithine/N-succinyldiaminopimelate aminotransferase: P0M28_18820.
5) N-Acetylornithine + Carbamoyl phosphate <=> N-Acetyl-L-citrulline. Reaction R07245. No gene is listed for this step.
6) N-Acetyl-L-citrulline <=> L-Citrulline. N-Acetyl-L-citrulline + H2O <=> Acetate + L-Citrulline (R09107, EC 3.5.1.16). Catalysed by acetylornithine deacetylase: P0M28_27575.
7) L-Citrulline + L-Aspartate <=> N-(L-Arginino)succinate. ATP + L-Citrulline + L-Aspartate <=> AMP + Diphosphate + N-(L-Arginino)succinate (R01954, EC 6.3.4.5). Catalysed by argininosuccinate synthase: P0M28_29165.
8) N-(L-Arginino)succinate <=> L-Arginine + Fumarate. N-(L-Arginino)succinate <=> Fumarate + L-Arginine (R01086, EC 4.3.2.1). Catalysed by argininosuccinate lyase: argH (P0M28_27580).

[Reaction sequence 56 (genes listed for only part of it)]
1) GTP <=> Formamidopyrimidine nucleoside triphosphate. Reaction R00428 (folE), as in step 1 of reaction sequence 2.
2) Formamidopyrimidine nucleoside triphosphate <=> 2,5-Diaminopyrimidine nucleoside triphosphate. Reaction R05046 (folE), as in step 2 of reaction sequence 2.
3) 2,5-Diaminopyrimidine nucleoside triphosphate <=> 2,5-Diamino-6-(5'-triphosphoryl-3',4'-trihydroxy-2'-oxopentyl)-amino-4-oxopyrimidine. Reaction R05048 (folE), as in step 3 of reaction sequence 2.
4) 2,5-Diamino-6-(5'-triphosphoryl-3',4'-trihydroxy-2'-oxopentyl)-amino-4-oxopyrimidine <=> 7,8-Dihydroneopterin 3'-triphosphate. Reaction R04639 (folE), as in step 4 of reaction sequence 2.
5) 7,8-Dihydroneopterin 3'-triphosphate <=> 6-Carboxy-5,6,7,8-tetrahydropterin. 7,8-Dihydroneopterin 3'-triphosphate + H2O <=> 6-Carboxy-5,6,7,8-tetrahydropterin + Acetaldehyde + Triphosphate (R09959, EC 4.1.2.50). Catalysed by 6-pyruvoyltetrahydropterin/6-carboxytetrahydropterin synthase: P0M28_00690.
6) 6-Carboxy-5,6,7,8-tetrahydropterin <=> 7-Carboxy-7-carbaguanine. 6-Carboxy-5,6,7,8-tetrahydropterin <=> 7-Carboxy-7-carbaguanine + Ammonia (R10002, EC 4.3.99.3). Catalysed by 7-carboxy-7-deazaguanine synthase: P0M28_07010.
7) 7-Carboxy-7-carbaguanine <=> 7-Cyano-7-carbaguanine. Reaction R09978. No gene is listed for this step.
8) 7-Cyano-7-carbaguanine <=> 7-Aminomethyl-7-carbaguanine. Reaction R07605. No gene is listed for this step.

[Reaction sequence 57 (genes listed for only part of it)]
1) UDP <=> dUDP. Reaction R02018 (P0M28_28115, P0M28_28120), as in step 7 of reaction sequence 10.
2) dUDP <=> dUTP. Reaction R02331 (P0M28_13025), as in step 8 of reaction sequence 10.
3) dUTP <=> dUMP. dUTP + H2O <=> dUMP + Diphosphate (R02100, EC 3.6.1.23). Catalysed by dUTP diphosphatase: dut (P0M28_20735).
4) dUMP <=> dTMP. dUMP + 5,10-Methylenetetrahydrofolate <=> Dihydrofolate + dTMP (R02101, EC 2.1.1.45). Catalysed by thymidylate synthase: P0M28_09175.
5) dTMP <=> dTDP. Reaction R02094. No gene is listed for this step.
6) dTDP <=> dTTP. ATP + dTDP <=> ADP + dTTP (R02093, EC 2.7.4.6). Catalysed by nucleoside-diphosphate kinase: P0M28_13025.

[Reaction sequence 58 (genes listed for only part of it)]
1) Oxaloacetate + Propanoyl-CoA <=> 2-Methylcitrate. Reaction R00931. No gene is listed for this step.
2) 2-Methylcitrate <=> 2-Methyl-trans-aconitate. Reaction R11263. No gene is listed for this step.
3) 2-Methyl-trans-aconitate <=> (Z)-But-2-ene-1,2,3-tricarboxylate. Reaction R11264. No gene is listed for this step.
4) (Z)-But-2-ene-1,2,3-tricarboxylate <=> (2S,3R)-3-Hydroxybutane-1,2,3-tricarboxylate. (2S,3R)-3-Hydroxybutane-1,2,3-tricarboxylate <=> (Z)-But-2-ene-1,2,3-tricarboxylate + H2O (R04425, EC 4.2.1.99). Catalysed by aconitate hydratase 2 / 2-methylisocitrate dehydratase: P0M28_28430; aconitate hydratase A / 2-methylisocitrate dehydratase: P0M28_30340.
5) (2S,3R)-3-Hydroxybutane-1,2,3-tricarboxylate <=> Succinate. (2S,3R)-3-Hydroxybutane-1,2,3-tricarboxylate <=> Pyruvate + Succinate (R00409, EC 4.1.3.30). Catalysed by isocitrate/methylisocitrate lyase: aceA.
6) Succinate <=> Fumarate. Reaction R02164 (P0M28_02345, P0M28_27505, P0M28_02350, P0M28_27510, P0M28_02340, P0M28_27500), as in step 8 of reaction sequence 4.
7) Fumarate <=> (S)-Malate. Reaction R01082 (fumC), as in step 9 of reaction sequence 4.
8) (S)-Malate <=> Oxaloacetate. Reaction R00342 (mdh), as in step 10 of reaction sequence 4.

[Reaction sequence 59 (genes listed for only part of it)]
1) D-Glucose 1-phosphate <=> UDP-glucose. Reaction R00289 (galU), as in step 3 of reaction sequence 22.
2) UDP-glucose <=> UDP-glucuronate. Reaction R00286 (P0M28_06215), as in step 1 of reaction sequence 38.
3) UDP-glucuronate <=> beta-D-Glucuronoside. Reaction R01383. No gene is listed for this step.
4) beta-D-Glucuronoside <=> D-Glucuronate. Reaction R01478. No gene is listed for this step.
5) D-Glucuronate <=> L-Gulonate. L-Gulonate + NADP+ <=> D-Glucuronate + NADPH + H+ (R01481, EC 1.1.1.2). Catalysed by alcohol dehydrogenase (NADP+): P0M28_12740.
6) L-Gulonate <=> L-Gulono-1,4-lactone. L-Gulono-1,4-lactone + H2O <=> L-Gulonate (R02933, EC 3.1.1.17). Catalysed by gluconolactonase: P0M28_16045, P0M28_16665.
7) L-Gulono-1,4-lactone => Ascorbate. Reaction R03184 then R00647 or R10053. No gene is listed for this step.

[Reaction sequence 60 (genes listed for only part of it)]
1) D-Glucuronate <=> D-Fructuronate (R01482, EC 5.3.1.12). Catalysed by glucuronate isomerase: uxaC (P0M28_02560), uxaC (P0M28_27140).
2) D-Fructuronate <=> D-Mannonate. Reaction R02454. No gene is listed for this step.
3) D-Mannonate <=> 2-Dehydro-3-deoxy-D-gluconate. D-Mannonate <=> 2-Dehydro-3-deoxy-D-gluconate + H2O (R05606, EC 4.2.1.8). Catalysed by mannonate dehydratase: P0M28_02545, uxuA (P0M28_26495), P0M28_27445, uxuA (P0M28_28150); mannonate dehydratase: P0M28_19255.
4) 2-Dehydro-3-deoxy-D-gluconate <=> 2-Dehydro-3-deoxy-6-phospho-D-gluconate. ATP + 2-Dehydro-3-deoxy-D-gluconate <=> ADP + 2-Dehydro-3-deoxy-6-phospho-D-gluconate (R01541, EC 2.7.1.45). Catalysed by 2-dehydro-3-deoxygluconokinase: P0M28_27135, P0M28_28905.
5) 2-Dehydro-3-deoxy-6-phospho-D-gluconate <=> Pyruvate + D-Glyceraldehyde 3-phosphate. 2-Dehydro-3-deoxy-6-phospho-D-gluconate <=> D-Glyceraldehyde 3-phosphate + Pyruvate (R05605, EC 4.1.2.14). Catalysed by 2-dehydro-3-deoxyphosphogluconate aldolase / (4S)-4-hydroxy-2-oxoglutarate aldolase: P0M28_27130, P0M28_28395.

[Reaction sequence 61 (genes listed for only part of it)]
1) L-Tyrosine <=> 3-(4-Hydroxyphenyl)pyruvate. L-Tyrosine + 2-Oxoglutarate <=> 3-(4-Hydroxyphenyl)pyruvate + L-Glutamate (R00734, EC 2.6.1.1, 2.6.1.9). Catalysed by aspartate aminotransferase: P0M28_09980; histidinol-phosphate aminotransferase: P0M28_15515, P0M28_28080, hisC.
2) 3-(4-Hydroxyphenyl)pyruvate <=> Homogentisate. 3-(4-Hydroxyphenyl)pyruvate + Oxygen <=> Homogentisate + CO2 (R02521, EC 1.13.11.27). Catalysed by 4-hydroxyphenylpyruvate dioxygenase: hppD (P0M28_15780).
3) Homogentisate <=> 4-Maleylacetoacetate. Homogentisate + Oxygen <=> 4-Maleylacetoacetate (R02519, EC 1.13.11.5). Catalysed by homogentisate 1,2-dioxygenase: P0M28_15795.
4) 4-Maleylacetoacetate <=> 4-Fumarylacetoacetate. Reaction R03181. No gene is listed for this step.
5) 4-Fumarylacetoacetate <=> Acetoacetate + Fumarate. Acetoacetate + Fumarate <=> 4-Fumarylacetoacetate + H2O (R01364, EC 3.7.1.2). Catalysed by fumarylacetoacetase: fahA (P0M28_15805).

[Reaction sequence 62 (genes listed for only part of it)]
1) L-Valine <=> 3-Methyl-2-oxobutanoic acid. Reaction R01214 (P0M28_03235, P0M28_14750), as in step 5 of reaction sequence 5.
2) 3-Methyl-2-oxobutanoic acid <=> 2-Dehydropantoate. 5,10-Methylenetetrahydrofolate + 3-Methyl-2-oxobutanoic acid + H2O <=> Tetrahydrofolate + 2-Dehydropantoate (R01226, EC 2.1.2.11). Catalysed by 3-methyl-2-oxobutanoate hydroxymethyltransferase: panB (P0M28_26945).
3) 2-Dehydropantoate <=> (R)-Pantoate. Reaction R02472. No gene is listed for this step.
4) New starting compound: L-Aspartate <=> beta-Alanine. L-Aspartate <=> beta-Alanine + CO2 (R00489, EC 4.1.1.11). Catalysed by aspartate 1-decarboxylase: P0M28_13280.
5) (R)-Pantoate + beta-Alanine <=> Pantothenate. ATP + (R)-Pantoate + beta-Alanine <=> AMP + Diphosphate + Pantothenate (R02473, EC 6.3.2.1). Catalysed by pantoate--beta-alanine ligase: panC (P0M28_13275).

[Reaction sequence 63 (genes listed for only part of it)]
1) D-Galactonate <=> 2-Dehydro-3-deoxy-D-galactonate. D-Galactonate <=> 2-Dehydro-3-deoxy-D-galactonate + H2O (R03033, EC 4.2.1.6). Catalysed by galactonate dehydratase: P0M28_29410.
2) 2-Dehydro-3-deoxy-D-galactonate <=> 2-Dehydro-3-deoxy-6-phospho-D-galactonate. ATP + 2-Dehydro-3-deoxy-D-galactonate <=> ADP + 2-Dehydro-3-deoxy-6-phospho-D-galactonate (R03387, EC 2.7.1.58). Catalysed by 2-dehydro-3-deoxygalactonokinase: P0M28_28390.
3) 2-Dehydro-3-deoxy-6-phospho-D-galactonate <=> D-Glyceraldehyde 3-phosphate. Reaction R01064. No gene is listed for this step.
4) D-Glyceraldehyde 3-phosphate <=> 3-Phospho-D-glyceroyl phosphate. Reaction R01061 (gap), as in step 6 of reaction sequence 7.
5) 3-Phospho-D-glyceroyl phosphate <=> 3-Phospho-D-glycerate. Reaction R01512 (P0M28_02305), as in step 7 of reaction sequence 7.

[Reaction sequence 64 (genes listed for only part of it)]
1) D-Glucose 1-phosphate <=> ADP-glucose. Reaction R00948. No gene is listed for this step.
2) ADP-glucose <=> Amylose. ADP-glucose + Amylose <=> ADP + Amylose (R02421, EC 2.4.1.21). Catalysed by starch synthase: P0M28_13270.
3) Amylose <=> Starch (R02110, EC 2.4.1.18). Catalysed by 1,4-alpha-glucan branching enzyme: glgB (P0M28_29655), P0M28_29675.
4) Starch <=> Maltodextrin. Reaction R11261. No gene is listed for this step.
5) Maltodextrin <=> 1-alpha-D-[(1->4)-alpha-D-Glucosyl](n-1)-alpha-D-glucopyranoside (R01824, EC 5.4.99.15). Catalysed by (1->4)-alpha-D-glucan 1-alpha-D-glucosylmutase: treY (P0M28_00540).
6) 1-alpha-D-[(1->4)-alpha-D-Glucosyl](n-1)-alpha-D-glucopyranoside <=> alpha,alpha-Trehalose. 1-alpha-D-[(1->4)-alpha-D-Glucosyl](n-1)-alpha-D-glucopyranoside + H2O <=> alpha,alpha-Trehalose + Maltodextrin (R11256, EC 3.2.1.141). Catalysed by maltooligosyltrehalose trehalohydrolase: treZ (P0M28_00530).

[Reaction sequence 65 (genes listed for only part of it)]
1) D-Galacturonate <=> D-Tagaturonate (R01983, EC 5.3.1.12). Catalysed by glucuronate isomerase: uxaC.
2) D-Tagaturonate <=> D-Altronate. D-Altronate + NAD+ <=> D-Tagaturonate + NADH + H+ (R02555, EC 1.1.1.58). Catalysed by tagaturonate reductase: P0M28_11545.
3) D-Altronate <=> 2-Dehydro-3-deoxy-D-gluconate. Reaction R01540. No gene is listed for this step.
4) 2-Dehydro-3-deoxy-D-gluconate <=> 2-Dehydro-3-deoxy-6-phospho-D-gluconate. Reaction R01541 (P0M28_27135, P0M28_28905), as in step 4 of reaction sequence 60.
5) 2-Dehydro-3-deoxy-6-phospho-D-gluconate <=> Pyruvate + D-Glyceraldehyde 3-phosphate. Reaction R05605 (P0M28_27130, P0M28_28395), as in step 5 of reaction sequence 60.

[Reaction sequence 66 (genes listed for only part of it)]
1) D-Fructose 6-phosphate <=> D-Glucosamine 6-phosphate. L-Glutamine + D-Fructose 6-phosphate <=> L-Glutamate + D-Glucosamine 6-phosphate (R00768, EC 2.6.1.16). Catalysed by glutamine---fructose-6-phosphate transaminase (isomerizing): glmS (P0M28_22115).
2) D-Glucosamine 6-phosphate <=> alpha-D-Glucosamine 1-phosphate. Reaction R02060. No gene is listed for this step.
3) alpha-D-Glucosamine 1-phosphate <=> N-Acetyl-alpha-D-glucosamine 1-phosphate. Reaction R05332. No gene is listed for this step.
4) N-Acetyl-alpha-D-glucosamine 1-phosphate <=> UDP-N-acetyl-alpha-D-glucosamine. Reaction R00416. No gene is listed for this step.
5) UDP-N-acetyl-alpha-D-glucosamine <=> UDP-N-acetyl-3-(1-carboxyvinyl)-D-glucosamine. Phosphoenolpyruvate + UDP-N-acetyl-alpha-D-glucosamine <=> UDP-N-acetyl-3-(1-carboxyvinyl)-D-glucosamine + Orthophosphate (R00660, EC 2.5.1.7). Catalysed by UDP-N-acetylglucosamine 1-carboxyvinyltransferase: murA (P0M28_09360).
6) UDP-N-acetyl-3-(1-carboxyvinyl)-D-glucosamine <=> UDP-N-acetylmuramate. UDP-N-acetylmuramate + NAD+ <=> UDP-N-acetyl-3-(1-carboxyvinyl)-D-glucosamine + NADH + H+ (R03191, EC 1.3.1.98). Catalysed by UDP-N-acetylmuramate dehydrogenase: murB (P0M28_22105). Alternatively: UDP-N-acetylmuramate + NADP+ <=> UDP-N-acetyl-3-(1-carboxyvinyl)-D-glucosamine + NADPH + H+ (R03192, EC 1.3.1.98). Catalysed by UDP-N-acetylmuramate dehydrogenase: murB.

[Reaction sequence 67]
1) Chorismate <=> Prephenate (R01715, EC 5.4.99.5). Catalysed by chorismate mutase: P0M28_09735; chorismate mutase / prephenate dehydratase: pheA (P0M28_17470).
2) Prephenate <=> Phenylpyruvate. Prephenate <=> Phenylpyruvate + H2O + CO2 (R01373, EC 4.2.1.51). Catalysed by chorismate mutase / prephenate dehydratase: pheA.
3) Phenylpyruvate <=> L-Phenylalanine. L-Phenylalanine + 2-Oxoglutarate <=> Phenylpyruvate + L-Glutamate (R00694, EC 2.6.1.1, 2.6.1.9). Catalysed by aspartate aminotransferase: P0M28_09980; histidinol-phosphate aminotransferase: P0M28_15515, P0M28_28080, hisC.

[Reaction sequence 68 (genes listed for only part of it)]
1) Phosphoenolpyruvate <=> (2R)-O-Phospho-3-sulfolactate. (2R)-O-Phospho-3-sulfolactate <=> Sulfite + Phosphoenolpyruvate (R07476, EC 4.4.1.19). Catalysed by phosphosulfolactate synthase: P0M28_23610.
2) (2R)-O-Phospho-3-sulfolactate <=> (2R)-3-Sulfolactate. (2R)-O-Phospho-3-sulfolactate + H2O <=> (2R)-3-Sulfolactate + Orthophosphate (R05789, EC 3.1.3.71). Catalysed by 2-phosphosulfolactate phosphatase: P0M28_12355.
3) (2R)-3-Sulfolactate <=> 3-Sulfopyruvate. (2R)-3-Sulfolactate + NAD+ <=> 3-Sulfopyruvate + NADH + H+ (R07136, EC 1.1.1.337, 1.1.1.37). Catalysed by malate dehydrogenase: mdh; L-2-hydroxycarboxylate dehydrogenase (NAD+): P0M28_24940.
4) 3-Sulfopyruvate <=> Sulfoacetaldehyde. Reaction R05774. No gene is listed for this step.
5) Sulfoacetaldehyde <=> Coenzyme M. Reaction R09153. No gene is listed for this step.

[Reaction sequence 69]
1) Dimethylallyl diphosphate + Isopentenyl diphosphate <=> Geranyl diphosphate. Dimethylallyl diphosphate + Isopentenyl diphosphate <=> Diphosphate + Geranyl diphosphate (R01658, EC 2.5.1.1). Catalysed by geranylgeranyl diphosphate synthase, type II: P0M28_23535.
2) Geranyl diphosphate + Isopentenyl diphosphate <=> trans,trans-Farnesyl diphosphate. Geranyl diphosphate + Isopentenyl diphosphate <=> Diphosphate + trans,trans-Farnesyl diphosphate (R02003, EC 2.5.1.10). Catalysed by geranylgeranyl diphosphate synthase, type II: P0M28_23535.
3) trans,trans-Farnesyl diphosphate + Isopentenyl diphosphate <=> Geranylgeranyl diphosphate. trans,trans-Farnesyl diphosphate + Isopentenyl diphosphate <=> Diphosphate + Geranylgeranyl diphosphate (R02061, EC 2.5.1.29). Catalysed by geranylgeranyl diphosphate synthase, type II: P0M28_23535.

[Reaction sequence 70 (genes listed for only part of it)]
1) Tetrahydrofolate <=> 5,10-Methylenetetrahydrofolate. Reaction R00945 (P0M28_17460), as in step 1 of reaction sequence 51.
2) 5,10-Methylenetetrahydrofolate <=> 5,10-Methenyltetrahydrofolate. 5,10-Methylenetetrahydrofolate + NADP+ <=> 5,10-Methenyltetrahydrofolate + NADPH (R01220, EC 1.5.1.5). Catalysed by methylenetetrahydrofolate dehydrogenase (NADP+) / methenyltetrahydrofolate cyclohydrolase: folD (P0M28_07030).
3) 5,10-Methenyltetrahydrofolate <=> 10-Formyltetrahydrofolate. 5,10-Methenyltetrahydrofolate + H2O <=> 10-Formyltetrahydrofolate + H+ (R01655, EC 3.5.4.9). Catalysed by methylenetetrahydrofolate dehydrogenase (NADP+) / methenyltetrahydrofolate cyclohydrolase: folD.
4) 10-Formyltetrahydrofolate <=> Tetrahydrofolate. Reaction R00943. No gene is listed for this step.

[Reaction sequence 71]
1) Propanoyl-CoA <=> (S)-Methylmalonyl-CoA. ATP + Propanoyl-CoA + HCO3- <=> ADP + Orthophosphate + (S)-Methylmalonyl-CoA (R01859, EC 6.4.1.3). Catalysed by propionyl-CoA carboxylase beta subunit: P0M28_24950; acetyl-CoA/propionyl-CoA/long-chain acyl-CoA carboxylase, biotin carboxylase, biotin carboxyl carrier protein: P0M28_23505.
2) (S)-Methylmalonyl-CoA <=> (R)-Methylmalonyl-CoA. (R)-Methylmalonyl-CoA <=> (S)-Methylmalonyl-CoA (R02765, EC 5.1.99.1). Catalysed by methylmalonyl-CoA/ethylmalonyl-CoA epimerase: mce (P0M28_27635).
3) (R)-Methylmalonyl-CoA <=> Succinyl-CoA (R00833, EC 5.4.99.2). Catalysed by methylmalonyl-CoA mutase: scpA (P0M28_30360).

[Reaction sequence 72 (genes listed for only part of it)]
1) Sulfate <=> Adenylyl sulfate. ATP + Sulfate <=> Diphosphate + Adenylyl sulfate (R00529, EC 2.7.7.4). Catalysed by sulfate adenylyltransferase subunit 1: cysN (P0M28_14255); sulfate adenylyltransferase subunit 2: cysD (P0M28_14245).
2) Adenylyl sulfate <=> 3'-Phosphoadenylyl sulfate. ATP + Adenylyl sulfate <=> ADP + 3'-Phosphoadenylyl sulfate (R00509, EC 2.7.1.25). Catalysed by adenylylsulfate kinase: cysC (P0M28_14240).
3) 3'-Phosphoadenylyl sulfate <=> Sulfite. Thioredoxin + 3'-Phosphoadenylyl sulfate <=> Thioredoxin disulfide + Sulfite + Adenosine 3',5'-bisphosphate (R02021, EC 1.8.4.8). Catalysed by phosphoadenosine phosphosulfate reductase: P0M28_26875.
4) Sulfite <=> Hydrogen sulfide. Reaction R00858 or R00859. No gene is listed for this step.

[Reaction sequence 73 (genes listed for only part of it)]
1) Pyruvate <=> (R)-2-Methylmalate. Reaction R07399. No gene is listed for this step.
2) (R)-2-Methylmalate <=> 2-Methylmaleate. (R)-2-Methylmalate <=> 2-Methylmaleate + H2O (R03896, EC 4.2.1.35). Catalysed by 3-isopropylmalate/(R)-2-methylmalate dehydratase large subunit: leuC; 3-isopropylmalate/(R)-2-methylmalate dehydratase small subunit: leuD.
3) 2-Methylmaleate <=> D-erythro-3-Methylmalate. 2-Methylmaleate + H2O <=> D-erythro-3-Methylmalate (R03898, EC 4.2.1.35). Catalysed by 3-isopropylmalate/(R)-2-methylmalate dehydratase large subunit: leuC; 3-isopropylmalate/(R)-2-methylmalate dehydratase small subunit: leuD.
4) D-erythro-3-Methylmalate <=> 2-Oxobutanoate. 2-Oxobutanoate + CO2 + NADH + H+ <=> D-erythro-3-Methylmalate + NAD+ (R00994, EC 1.1.1.85). Catalysed by 3-isopropylmalate dehydrogenase: leuB.

[Reaction sequence 74 (genes listed for only part of it)]
1) GMP <=> Guanosine. GMP + H2O <=> Guanosine + Orthophosphate (R01227, EC 3.1.3.5). Catalysed by 5'/3'-nucleotidase: surE (P0M28_29075).
2) Guanosine <=> Guanine. Guanosine + Orthophosphate <=> Guanine + alpha-D-Ribose 1-phosphate (R02147, EC 2.4.2.1). Catalysed by purine-nucleoside phosphorylase: P0M28_03730.
3) Guanine <=> Xanthine. Guanine + H2O <=> Xanthine + Ammonia (R01676, EC 3.5.4.3). Catalysed by guanine deaminase: P0M28_12470.
4) Xanthine <=> Urate. Reaction R02103 or R02107. No gene is listed for this step.

[Reaction sequence 75 (genes listed for only part of it)]
1) Sedoheptulose 7-phosphate <=> D-glycero-alpha-D-manno-Heptose 7-phosphate (R09769, EC 5.3.1.28). Catalysed by D-sedoheptulose 7-phosphate isomerase: lpcA.
2) D-glycero-alpha-D-manno-Heptose 7-phosphate <=> D-glycero-alpha-D-manno-Heptose 1,7-bisphosphate. D-glycero-alpha-D-manno-Heptose 7-phosphate + ATP <=> D-glycero-alpha-D-manno-Heptose 1,7-bisphosphate + ADP (R09770, EC 2.7.1.168). Catalysed by D-glycero-alpha-D-manno-heptose-7-phosphate kinase: P0M28_13565.
3) D-glycero-alpha-D-manno-Heptose 1,7-bisphosphate <=> D-glycero-alpha-D-manno-Heptose 1-phosphate. D-glycero-alpha-D-manno-Heptose 1,7-bisphosphate + H2O <=> D-glycero-alpha-D-manno-Heptose 1-phosphate + Orthophosphate (R09771, EC 3.1.3.83). Catalysed by D-glycero-D-manno-heptose 1,7-bisphosphate phosphatase: P0M28_12940.
4) D-glycero-alpha-D-manno-Heptose 1-phosphate <=> GDP-D-glycero-alpha-D-manno-heptose. Reaction R09772. No gene is listed for this step.

[Reaction sequence 76 (genes listed for only part of it)]
1) L-Arginine <=> Agmatine. L-Arginine <=> Agmatine + CO2 (R00566, EC 4.1.1.19). Catalysed by arginine decarboxylase: P0M28_21540.
2) Agmatine <=> Putrescine. Reaction R01157. No gene is listed for this step.
3) New starting compound: S-Adenosyl-L-methionine <=> S-Adenosylmethioninamine. Reaction R00178. No gene is listed for this step.
4) S-Adenosylmethioninamine + Putrescine <=> Spermidine. S-Adenosylmethioninamine + Putrescine <=> 5'-Methylthioadenosine + Spermidine (R01920, EC 2.5.1.16). Catalysed by spermidine synthase: P0M28_15705.

[Reaction sequence 77 (genes listed for only part of it)]
1) D-Ribulose 5-phosphate <=> D-Arabinose 5-phosphate. Reaction R01530. No gene is listed for this step.
2) D-Arabinose 5-phosphate <=> 3-Deoxy-D-manno-octulosonate 8-phosphate. Reaction R03254. No gene is listed for this step.
3) 3-Deoxy-D-manno-octulosonate 8-phosphate <=> 3-Deoxy-D-manno-octulosonate. 3-Deoxy-D-manno-octulosonate 8-phosphate + H2O <=> 3-Deoxy-D-manno-octulosonate + Orthophosphate (R03350, EC 3.1.3.45). Catalysed by 3-deoxy-D-manno-octulosonate 8-phosphate phosphatase (KDO 8-P phosphatase): P0M28_19340.
4) 3-Deoxy-D-manno-octulosonate <=> CMP-3-deoxy-D-manno-octulosonate. CTP + 3-Deoxy-D-manno-octulosonate <=> Diphosphate + CMP-3-deoxy-D-manno-octulosonate (R03351, EC 2.7.7.38). Catalysed by 3-deoxy-manno-octulosonate cytidylyltransferase (CMP-KDO synthetase): kdsB (P0M28_09600).

[Reaction sequence 78]
1) Starch <=> D-Glucose 1-phosphate. Starch + Orthophosphate <=> Amylose + D-Glucose 1-phosphate (R02111, EC 2.4.1.1). Catalysed by glycogen phosphorylase: glgP (P0M28_05545); 4-alpha-glucanotransferase: malQ (P0M28_00545).
2) D-Glucose 1-phosphate <=> D-Glucose 6-phosphate (R08639, EC 5.4.2.2). Catalysed by phosphoglucomutase: P0M28_21315.

[Reaction sequence 79 (genes listed for only part of it)]
1) UDP-N-acetyl-alpha-D-glucosamine <=> UDP-N-acetyl-2-amino-2-deoxy-D-glucuronate. UDP-N-acetyl-alpha-D-glucosamine + 2 NAD+ + H2O <=> UDP-N-acetyl-2-amino-2-deoxy-D-glucuronate + 2 NADH + 2 H+ (R00421, EC 1.1.1.136). Catalysed by UDP-N-acetyl-D-glucosamine/UDP-N-acetyl-D-galactosamine dehydrogenase: tviB (P0M28_16935).
2) UDP-N-acetyl-2-amino-2-deoxy-D-glucuronate <=> UDP-N-acetyl-D-galactosaminuronic acid. Reaction R08706. No gene is listed for this step.
3) From the substrate of step 1: UDP-N-acetyl-alpha-D-glucosamine <=> UDP-N-acetyl-D-galactosamine. Reaction R00418. No gene is listed for this step.
4) UDP-N-acetyl-D-galactosamine <=> UDP-N-acetyl-D-galactosaminuronic acid. UDP-N-acetyl-D-galactosamine + 2 NAD+ + H2O <=> UDP-N-acetyl-D-galactosaminuronic acid + 2 NADH + 2 H+ (R06894, EC 1.1.1.-). Catalysed by UDP-N-acetyl-D-glucosamine/UDP-N-acetyl-D-galactosamine dehydrogenase: tviB.

[Reaction sequence 80 (genes listed for only part of it)]
1) Lycopene <=> delta-Carotene. Reaction R06963. No gene is listed for this step.
2) delta-Carotene <=> alpha-Carotene (R06962, EC 5.5.1.19). Catalysed by lycopene beta-cyclase: P0M28_28145.
3) alpha-Carotene <=> Zeinoxanthin. alpha-Carotene + 2 Reduced ferredoxin + H+ + Oxygen <=> Zeinoxanthin + 2 Oxidized ferredoxin + H2O (R07530, EC 1.14.15.24). Catalysed by beta-carotene 3-hydroxylase: P0M28_27985.
4) Zeinoxanthin <=> Lutein. Reaction R07531. No gene is listed for this step.

[Further reactions]
3-Hydroxypropionyl-CoA <=> Propenoyl-CoA. 3-Hydroxypropionyl-CoA <=> Propenoyl-CoA + H2O (R03045, EC 4.2.1.116). Catalysed by 3-hydroxypropionyl-coenzyme A dehydratase: P0M28_07795.
3-Oxo-OPC8-CoA <=> OPC6-CoA. OPC6-CoA + Acetyl-CoA <=> CoA + 3-Oxo-OPC8-CoA (R07891, EC 2.3.1.16). Catalysed by acetyl-CoA acyltransferase: P0M28_13750.
3-Oxo-OPC6-CoA <=> OPC4-CoA. OPC4-CoA + Acetyl-CoA <=> CoA + 3-Oxo-OPC6-CoA (R07895, EC 2.3.1.16). Catalysed by acetyl-CoA acyltransferase: P0M28_13750.
3-Oxo-OPC4-CoA <=> (+)-7-Isojasmonic acid CoA. (+)-7-Isojasmonic acid CoA + Acetyl-CoA <=> CoA + 3-Oxo-OPC4-CoA (R07899, EC 2.3.1.16). Catalysed by acetyl-CoA acyltransferase: P0M28_13750.
(R)-3-Hydroxybutanoyl-CoA <=> Crotonoyl-CoA. (R)-3-Hydroxybutanoyl-CoA <=> Crotonoyl-CoA + H2O (R03027, EC 4.2.1.55). Catalysed by 3-hydroxybutyryl-CoA dehydratase: P0M28_25200.
(2S)-Ethylmalonyl-CoA <=> (2R)-Ethylmalonyl-CoA (R09979, EC 5.1.99.1). Catalysed by methylmalonyl-CoA/ethylmalonyl-CoA epimerase: mce.
2-Oxoglutarate <=> L-Glutamate. L-Glutamate + NADP+ + H2O <=> 2-Oxoglutarate + Ammonia + NADPH + H+ (R00248, EC 1.4.1.13, 1.4.1.3). Catalysed by glutamate dehydrogenase (NAD(P)+): P0M28_19925, P0M28_21070; glutamate synthase (NADPH) large chain: gltB (P0M28_19010); glutamate synthase (NADPH) small chain: P0M28_19015.
D-Erythrose 4-phosphate + Glycerone phosphate <=> Sedoheptulose 1,7-bisphosphate. Sedoheptulose 1,7-bisphosphate <=> Glycerone phosphate + D-Erythrose 4-phosphate (R01829, EC 4.1.2.13). Catalysed by fructose-bisphosphate aldolase, class II: fbaA.
5-Methylthio-D-ribose <=> S-Methyl-5-thio-D-ribose 1-phosphate. ATP + 5-Methylthio-D-ribose <=> ADP + S-Methyl-5-thio-D-ribose 1-phosphate (R04143, EC 2.7.1.100). Catalysed by 5-methylthioribose kinase: P0M28_21280.
15-cis-Phytoene <=> all-trans-Phytofluene. 15-cis-Phytoene + Acceptor <=> all-trans-Phytofluene + Reduced acceptor (R09692, EC 1.3.99.28, 1.3.99.29, 1.3.99.31). Catalysed by phytoene desaturase: crtI (P0M28_27970).
all-trans-Phytofluene <=> all-trans-zeta-Carotene. all-trans-Phytofluene + Acceptor <=> all-trans-zeta-Carotene + Reduced acceptor (R04787, EC 1.3.99.28, 1.3.99.29, 1.3.99.31). Catalysed by phytoene desaturase: crtI.

The pathway described above: Metabolic pathways - Tunicatimonas pelagia
KEGG pathway tpel01100
